Biosynthesis of secondary metabolites - Conger conger (European conger) (part 1 of 3)
KEGG pathway ccog01110
Organism: Conger conger (European conger) (Eukaryotes > Animals > Fishes > other Teleostei)
The steps and any description are KEGG's general ones. This genome's genes are matched to them by orthology.
Class: Pathway map

Heme biosynthesis, animals and fungi, glycine => heme (module M00868, complete in this genome)
(1) Glycine <=> 5-Aminolevulinate. Succinyl-CoA + Glycine <=> 5-Aminolevulinate + CoA + CO2 (R00830, EC 2.3.1.37). Catalysed by 5-aminolevulinate synthase: alas1 (133110331), alas2 (133138424), 133139604.
(2) 5-Aminolevulinate <=> Porphobilinogen. 2 5-Aminolevulinate <=> Porphobilinogen + 2 H2O (R00036, EC 4.2.1.24). Catalysed by porphobilinogen synthase: alad (133142378).
(3) Porphobilinogen <=> Hydroxymethylbilane. 4 Porphobilinogen + H2O <=> Hydroxymethylbilane + 4 Ammonia (R00084, EC 2.5.1.61). Catalysed by hydroxymethylbilane synthase: 133108479, hmbsa (133132564).
(4) Hydroxymethylbilane <=> Uroporphyrinogen III. Hydroxymethylbilane <=> Uroporphyrinogen III + H2O (R03165, EC 4.2.1.75). Catalysed by uroporphyrinogen-III synthase: uros (133122753).
(5) Uroporphyrinogen III <=> Coproporphyrinogen III. Uroporphyrinogen III <=> Coproporphyrinogen III + 4 CO2 (R03197, EC 4.1.1.37). Catalysed by uroporphyrinogen decarboxylase: urod (133127917).
(6) Coproporphyrinogen III <=> Protoporphyrinogen IX. Coproporphyrinogen III + Oxygen <=> Protoporphyrinogen IX + 2 CO2 + 2 H2O (R03220, EC 1.3.3.3). Catalysed by coproporphyrinogen III oxidase: cpox (133116625).
(7) Protoporphyrinogen IX <=> Protoporphyrin. Protoporphyrinogen IX + 3 Oxygen <=> Protoporphyrin + 3 Hydrogen peroxide (R03222, EC 1.3.3.4). Catalysed by protoporphyrinogen/coproporphyrinogen III oxidase: ppox (133127596).
(8) Protoporphyrin <=> Heme. Protoporphyrin + Fe2+ <=> Heme + 2 H+ (R00310, EC 4.98.1.1). Catalysed by protoporphyrin/coproporphyrin ferrochelatase: fech (133141828).

C5 isoprenoid biosynthesis, mevalonate pathway (module M00095, complete in this genome)
(1) Acetyl-CoA <=> Acetoacetyl-CoA. 2 Acetyl-CoA <=> CoA + Acetoacetyl-CoA (R00238, EC 2.3.1.16, 2.3.1.9). Catalysed by acetyl-CoA C-acetyltransferase: acat2 (133127987), acat1 (133132851); acetyl-CoA acyltransferase 2: 133131752, acaa2 (133139875); acetyl-CoA acyltransferase: hadhb (133128512); acetyl-CoA acyltransferase 1: acaa1 (133127386).
(2) Acetoacetyl-CoA + Acetyl-CoA <=> (S)-3-Hydroxy-3-methylglutaryl-CoA. (S)-3-Hydroxy-3-methylglutaryl-CoA + CoA <=> Acetyl-CoA + H2O + Acetoacetyl-CoA (R01978, EC 2.3.3.10). Catalysed by hydroxymethylglutaryl-CoA synthase: hmgcs1 (133142301).
(3) (S)-3-Hydroxy-3-methylglutaryl-CoA <=> (R)-Mevalonate. Reaction R02082. No gene is listed for this step.
(4) (R)-Mevalonate <=> (R)-5-Phosphomevalonate. ATP + (R)-Mevalonate <=> ADP + (R)-5-Phosphomevalonate (R02245, EC 2.7.1.36). Catalysed by mevalonate kinase: mvk (133140756).
(5) (R)-5-Phosphomevalonate <=> (R)-5-Diphosphomevalonate. ATP + (R)-5-Phosphomevalonate <=> ADP + (R)-5-Diphosphomevalonate (R03245, EC 2.7.4.2). Catalysed by phosphomevalonate kinase: pmvk (133123298).
(6) (R)-5-Diphosphomevalonate <=> Isopentenyl diphosphate. ATP + (R)-5-Diphosphomevalonate <=> ADP + Orthophosphate + Isopentenyl diphosphate + CO2 (R01121, EC 4.1.1.33). Catalysed by diphosphomevalonate decarboxylase: mvda (133111725).
(7) Isopentenyl diphosphate <=> Dimethylallyl diphosphate (R01123, EC 5.3.3.2). Catalysed by isopentenyl-diphosphate Delta-isomerase: idi1 (133126339).

C10-C20 isoprenoid biosynthesis, non-plant eukaryotes (module M00367, complete in this genome)
(1) Dimethylallyl diphosphate + Isopentenyl diphosphate <=> Geranyl diphosphate. Dimethylallyl diphosphate + Isopentenyl diphosphate <=> Diphosphate + Geranyl diphosphate (R01658, EC 2.5.1.1). Catalysed by farnesyl diphosphate synthase: fdps (133135799).
(2) Geranyl diphosphate + Isopentenyl diphosphate <=> trans,trans-Farnesyl diphosphate. Geranyl diphosphate + Isopentenyl diphosphate <=> Diphosphate + trans,trans-Farnesyl diphosphate (R02003, EC 2.5.1.10). Catalysed by farnesyl diphosphate synthase: fdps.
(3) trans,trans-Farnesyl diphosphate + Isopentenyl diphosphate <=> Geranylgeranyl diphosphate. Reaction R02061. No gene is listed for this step.

Ergocalciferol biosynthesis, FPP => ergosterol/ergocalciferol (module M00102, partly present)
(1) trans,trans-Farnesyl diphosphate <=> Presqualene diphosphate. 2 trans,trans-Farnesyl diphosphate <=> Diphosphate + Presqualene diphosphate (R00702, EC 2.5.1.21). Catalysed by farnesyl-diphosphate farnesyltransferase: fdft1 (133129814).
(2) Presqualene diphosphate <=> Squalene. Presqualene diphosphate + NADPH + H+ <=> Diphosphate + Squalene + NADP+ (R02872, EC 2.5.1.21). Catalysed by farnesyl-diphosphate farnesyltransferase: fdft1.
(3) Squalene <=> (S)-2,3-Epoxysqualene. Squalene + Oxygen + [Reduced NADPH---hemoprotein reductase] <=> (S)-2,3-Epoxysqualene + [Oxidized NADPH---hemoprotein reductase] + H2O (R02874, EC 1.14.14.17). Catalysed by squalene monooxygenase: sqlea (133119657).
(4) (S)-2,3-Epoxysqualene <=> Lanosterol (R03199, EC 5.4.99.7). Catalysed by lanosterol synthase: lss (133124480).
(5) Lanosterol <=> 4,4-Dimethyl-5alpha-cholesta-8,14,24-trien-3beta-ol. Lanosterol + 3 [Reduced NADPH---hemoprotein reductase] + 3 Oxygen <=> 4,4-Dimethyl-5alpha-cholesta-8,14,24-trien-3beta-ol + Formate + 3 [Oxidized NADPH---hemoprotein reductase] + 4 H2O (R05640, EC 1.14.14.154). Catalysed by sterol 14alpha-demethylase: cyp51a1 (133108059).
(6) 4,4-Dimethyl-5alpha-cholesta-8,14,24-trien-3beta-ol <=> 14-Demethyllanosterol. 14-Demethyllanosterol + NADP+ <=> 4,4-Dimethyl-5alpha-cholesta-8,14,24-trien-3beta-ol + NADPH + H+ (R05639, EC 1.3.1.70). Catalysed by Delta14-sterol reductase: tm7sf2 (133133092); Delta14-sterol reductase (lamin-B receptor): 133114254, lbr (133128621).
(7) 14-Demethyllanosterol <=> 4alpha-Methylzymosterol-4-carboxylate. 14-Demethyllanosterol + 6 Ferrocytochrome b5 + 3 Oxygen + 6 H+ <=> 4alpha-Methylzymosterol-4-carboxylate + 6 Ferricytochrome b5 + 4 H2O (R07509, EC 1.14.18.9). Catalysed by methylsterol monooxygenase: msmo1 (133130969), 133131649.
(8) 4alpha-Methylzymosterol-4-carboxylate <=> 3-Keto-4-methylzymosterol. 4alpha-Methylzymosterol-4-carboxylate + NADP+ <=> 3-Keto-4-methylzymosterol + NADPH + H+ + CO2 (R07494, EC 1.1.1.170). Catalysed by sterol-4alpha-carboxylate 3-dehydrogenase (decarboxylating): nsdhl (133133716).
(9) 3-Keto-4-methylzymosterol <=> 4alpha-Methylzymosterol. 3-Keto-4-methylzymosterol + NADPH + H+ <=> 4alpha-Methylzymosterol + NADP+ (R07495, EC 1.1.1.270). Catalysed by 17beta-estradiol 17-dehydrogenase / 3beta-hydroxysteroid 3-dehydrogenase: hsd17b7 (133128342).
(10) 4alpha-Methylzymosterol <=> 4alpha-Carboxy-5alpha-cholesta-8,24-dien-3beta-ol. 4alpha-Methylzymosterol + 6 Ferrocytochrome b5 + 3 Oxygen + 6 H+ <=> 4alpha-Carboxy-5alpha-cholesta-8,24-dien-3beta-ol + 6 Ferricytochrome b5 + 4 H2O (R12403, EC 1.14.18.9). Catalysed by methylsterol monooxygenase: msmo1, 133131649.
(11) 4alpha-Carboxy-5alpha-cholesta-8,24-dien-3beta-ol <=> Zymosterone. 4alpha-Carboxy-5alpha-cholesta-8,24-dien-3beta-ol + NADP+ <=> Zymosterone + NADPH + H+ + CO2 (R12404, EC 1.1.1.170). Catalysed by sterol-4alpha-carboxylate 3-dehydrogenase (decarboxylating): nsdhl.
(12) Zymosterone <=> Zymosterol. Zymosterone + NADPH + H+ <=> Zymosterol + NADP+ (R12405, EC 1.1.1.270). Catalysed by 17beta-estradiol 17-dehydrogenase / 3beta-hydroxysteroid 3-dehydrogenase: hsd17b7.
(13) Zymosterol <=> Fecosterol. Reaction R04427. No gene is listed for this step.
(14) Fecosterol => Episterol. Reaction R07497. No gene is listed for this step.
(15) Episterol <=> 5-Dehydroepisterol. Episterol + 2 Ferrocytochrome b5 + Oxygen + 2 H+ <=> 5-Dehydroepisterol + 2 Ferricytochrome b5 + 2 H2O (R07491, EC 1.14.19.20). Catalysed by Delta7-sterol 5-desaturase: 133132171, sc5d (133132701).
(16) 5-Dehydroepisterol <=> Ergosta-5,7,22,24(28)-tetraen-3beta-ol. Reaction R07506. No gene is listed for this step.
(17) Ergosta-5,7,22,24(28)-tetraen-3beta-ol <=> Ergosterol. Reaction R05641. No gene is listed for this step.
(18) Ergosterol => Vitamin D2. Ergosterol + hn <=> Vitamin D2 (R03677). Non-enzymatic.

Photorespiration (module M00532, partly present)
(1) D-Ribulose 1,5-bisphosphate <=> 2-Phosphoglycolate + 3-Phospho-D-glycerate. Reaction R03140. No gene is listed for this step.
(2) 2-Phosphoglycolate <=> Glycolate. 2-Phosphoglycolate + H2O <=> Glycolate + Orthophosphate (R01334, EC 3.1.3.18). Catalysed by phosphoglycolate phosphatase: pgp (133121776).
(3) Glycolate + Oxygen <=> Glyoxylate + Hydrogen peroxide (R00475, EC 1.1.3.15). Catalysed by (S)-2-hydroxy-acid oxidase: hao2 (133116269), hao1 (133138549), 133140995.
(4) Hydrogen peroxide <=> Oxygen. 2 Hydrogen peroxide <=> Oxygen + 2 H2O (R00009, EC 1.11.1.6). Catalysed by catalase: cat (133111148).
(5) From the product of step 3: Glyoxylate + L-Glutamate <=> 2-Oxoglutarate + Glycine. Glycine + 2-Oxoglutarate <=> Glyoxylate + L-Glutamate (R00372, EC 2.6.1.44). Catalysed by alanine-glyoxylate transaminase / (R)-3-amino-2-methylpropionate-pyruvate transaminase: agxt2 (133142304); alanine-glyoxylate transaminase / serine-glyoxylate transaminase / serine-pyruvate transaminase: agxta (133127787), agxtb (133129253).
  Alternative to step 5: Glyoxylate => Glycine. L-Alanine + Glyoxylate <=> Pyruvate + Glycine (R00369, EC 2.6.1.44). Catalysed by alanine-glyoxylate transaminase / (R)-3-amino-2-methylpropionate-pyruvate transaminase: agxt2; alanine-glyoxylate transaminase / serine-glyoxylate transaminase / serine-pyruvate transaminase: agxta, agxtb.
(6) Glycine <=> L-Serine. 5,10-Methylenetetrahydrofolate + Glycine + H2O <=> Tetrahydrofolate + L-Serine (R00945, EC 2.1.2.1). Catalysed by glycine hydroxymethyltransferase: shmt2 (133110191), shmt1 (133113992).
(7) L-Serine + Glyoxylate <=> Hydroxypyruvate + Glycine (R00588, EC 2.6.1.45). Catalysed by alanine-glyoxylate transaminase / serine-glyoxylate transaminase / serine-pyruvate transaminase: agxta, agxtb.
(8) Hydroxypyruvate <=> D-Glycerate. D-Glycerate + NAD+ <=> Hydroxypyruvate + NADH + H+ (R01388, EC 1.1.1.81). Catalysed by glyoxylate/hydroxypyruvate reductase: 133130036, 133130166, grhprb (133130624), 133130815, 133131065. Alternatively: D-Glycerate + NADP+ <=> Hydroxypyruvate + NADPH + H+ (R01392, EC 1.1.1.79, 1.1.1.81). Catalysed by glyoxylate/hydroxypyruvate reductase: 133130036, 133130166, grhprb, 133130815, 133131065.
(9) D-Glycerate <=> 3-Phospho-D-glycerate. Reaction R01514. No gene is listed for this step.
(10) From the product of step 7: Glycine <=> Ammonia. Glycine + Tetrahydrofolate + NAD+ <=> 5,10-Methylenetetrahydrofolate + Ammonia + CO2 + NADH + H+ (R01221, EC 1.4.1.27). Catalysed by glycine cleavage system P protein (glycine dehydrogenase): gldc (133140620), 133142017; dihydrolipoyl dehydrogenase: dldh (133135714); glycine cleavage system T protein (aminomethyltransferase): amt (133138967); glycine cleavage system H protein: gcshb (133130346).

Ornithine-ammonia cycle (module M00978, partly present)
(1) Ammonia <=> L-Glutamine. ATP + L-Glutamate + Ammonia <=> ADP + Orthophosphate + L-Glutamine (R00253, EC 6.3.1.2). Catalysed by glutamine synthetase: glulb (133127430), 133128733, 133141557, 133141692, 133141693, 133141699, 133141700, 133141797, 133141849, 133141862, 133141864, 133141901, 133141959.
(2) L-Glutamine <=> Carbamoyl phosphate. 2 ATP + L-Glutamine + HCO3- + H2O <=> 2 ADP + Orthophosphate + L-Glutamate + Carbamoyl phosphate (R00575, EC 6.3.5.5). Catalysed by carbamoyl-phosphate synthase / aspartate carbamoyltransferase / dihydroorotase: cad (133128153).
(3) Carbamoyl phosphate <=> L-Citrulline. Carbamoyl phosphate + L-Ornithine <=> Orthophosphate + L-Citrulline (R01398, EC 2.1.3.3). Catalysed by ornithine carbamoyltransferase: otc (133116395).
(4) L-Citrulline <=> N-(L-Arginino)succinate. ATP + L-Citrulline + L-Aspartate <=> AMP + Diphosphate + N-(L-Arginino)succinate (R01954, EC 6.3.4.5). Catalysed by argininosuccinate synthase: ass1 (133141492).
(5) N-(L-Arginino)succinate <=> L-Arginine. N-(L-Arginino)succinate <=> Fumarate + L-Arginine (R01086, EC 4.3.2.1). Catalysed by argininosuccinate lyase: asl (133132633).
(6) L-Arginine <=> CO2 + Ammonia. Reaction R13308. No gene is listed for this step.

Glyoxylate cycle (module M00012, partly present)
(1) Acetyl-CoA + Oxaloacetate <=> Citrate. Citrate + CoA <=> Acetyl-CoA + H2O + Oxaloacetate (R00351, EC 2.3.3.1). Catalysed by citrate synthase: cs (133138432).
(2) Citrate <=> cis-Aconitate. Citrate <=> cis-Aconitate + H2O (R01325, EC 4.2.1.3). Catalysed by aconitate hydratase: 133114623, aco2 (133122344), aco1 (133135263).
(3) cis-Aconitate <=> Isocitrate. Isocitrate <=> cis-Aconitate + H2O (R01900, EC 4.2.1.3). Catalysed by aconitate hydratase: 133114623, aco2, aco1.
(4) Isocitrate <=> Glyoxylate. Reaction R00479. No gene is listed for this step.
(5) Acetyl-CoA + Glyoxylate => (S)-Malate. Reaction R00472 or R00473 then R10612. No gene is listed for this step.
(6) (S)-Malate <=> Oxaloacetate. (S)-Malate + NAD+ <=> Oxaloacetate + NADH + H+ (R00342, EC 1.1.1.37). Catalysed by malate dehydrogenase: mdh1ab (133118322), 133122246; malate dehydrogenase: mdh2 (133133782).

Further reactions
  Obtusifoliol <=> 4alpha-Methyl-5alpha-ergosta-8,14,24(28)-trien-3beta-ol. Obtusifoliol + 3 [Reduced NADPH---hemoprotein reductase] + 3 Oxygen <=> 4alpha-Methyl-5alpha-ergosta-8,14,24(28)-trien-3beta-ol + Formate + 3 [Oxidized NADPH---hemoprotein reductase] + 4 H2O (R05731, EC 1.14.14.154). Catalysed by sterol 14alpha-demethylase: cyp51a1.
  4alpha-Methyl-5alpha-ergosta-8,14,24(28)-trien-3beta-ol <=> 4alpha-Methylfecosterol. 4alpha-Methyl-5alpha-ergosta-8,14,24(28)-trien-3beta-ol + NADPH + H+ <=> 4alpha-Methylfecosterol + NADP+ (R07483, EC 1.3.1.70). Catalysed by Delta14-sterol reductase: tm7sf2.
  4alpha-Methylfecosterol <=> 24-Methylenelophenol (R07484, EC 5.3.3.5). Catalysed by cholestenol Delta-isomerase: ebp (133110525).
  Delta7-Avenasterol <=> 5-Dehydroavenasterol. Delta7-Avenasterol + 2 Ferrocytochrome b5 + Oxygen + 2 H+ <=> 5-Dehydroavenasterol + 2 Ferricytochrome b5 + 2 H2O (R07486, EC 1.14.19.20). Catalysed by Delta7-sterol 5-desaturase: 133132171, sc5d.
  5-Dehydroavenasterol <=> Isofucosterol (R07487, EC 1.3.1.21). Catalysed by 7-dehydrocholesterol reductase: dhcr7 (133130637).
  Isofucosterol <=> beta-Sitosterol. Isofucosterol + NADPH + H+ <=> beta-Sitosterol + NADP+ (R07488, EC 1.3.1.-). Catalysed by Delta24-sterol reductase: dhcr24 (133126292).
  5-Dehydroepisterol <=> 24-Methylenecholesterol (R07492, EC 1.3.1.21). Catalysed by 7-dehydrocholesterol reductase: dhcr7.
  24-Methylenecholesterol <=> Campesterol. 24-Methylenecholesterol + NADPH + H+ <=> Campesterol + NADP+ (R07493, EC 1.3.1.-). Catalysed by Delta24-sterol reductase: dhcr24.
  OPC8-CoA <=> trans-2-Enoyl-OPC8-CoA. OPC8-CoA + FAD <=> trans-2-Enoyl-OPC8-CoA + FADH2 (R07888, EC 1.3.3.6). Catalysed by acyl-CoA oxidase: acox1 (133121852), acox3 (133135136).
  3-Oxo-OPC8-CoA <=> OPC6-CoA. OPC6-CoA + Acetyl-CoA <=> CoA + 3-Oxo-OPC8-CoA (R07891, EC 2.3.1.16). Catalysed by acetyl-CoA acyltransferase 1: acaa1.
  OPC6-CoA <=> trans-2-Enoyl-OPC6-CoA. OPC6-CoA + FAD <=> trans-2-Enoyl-OPC6-CoA + FADH2 (R07892, EC 1.3.3.6). Catalysed by acyl-CoA oxidase: acox1, acox3.
  3-Oxo-OPC6-CoA <=> OPC4-CoA. OPC4-CoA + Acetyl-CoA <=> CoA + 3-Oxo-OPC6-CoA (R07895, EC 2.3.1.16). Catalysed by acetyl-CoA acyltransferase 1: acaa1.
  OPC4-CoA <=> trans-2-Enoyl-OPC4-CoA. OPC4-CoA + FAD <=> trans-2-Enoyl-OPC4-CoA + FADH2 (R07896, EC 1.3.3.6). Catalysed by acyl-CoA oxidase: acox1, acox3.
  3-Oxo-OPC4-CoA <=> (+)-7-Isojasmonic acid CoA. (+)-7-Isojasmonic acid CoA + Acetyl-CoA <=> CoA + 3-Oxo-OPC4-CoA (R07899, EC 2.3.1.16). Catalysed by acetyl-CoA acyltransferase 1: acaa1.
  3-Methyl-2-oxobutanoic acid <=> L-Valine. L-Valine + 2-Oxoglutarate <=> 3-Methyl-2-oxobutanoic acid + L-Glutamate (R01214, EC 2.6.1.42). Catalysed by branched-chain amino acid aminotransferase: 133114842, bcat2 (133115527), bcat1 (133134605).
  (S)-3-Methyl-2-oxopentanoic acid <=> L-Isoleucine. L-Isoleucine + 2-Oxoglutarate <=> (S)-3-Methyl-2-oxopentanoic acid + L-Glutamate (R02199, EC 2.6.1.42). Catalysed by branched-chain amino acid aminotransferase: 133114842, bcat2, bcat1.
  L-Glutamate <=> L-Glutamyl-tRNA(Glu). tRNA(Glu) + L-Glutamate + ATP <=> L-Glutamyl-tRNA(Glu) + Diphosphate + AMP (R05578, EC 6.1.1.17). Catalysed by glutamyl-tRNA synthetase: ears2 (133121818); bifunctional glutamyl/prolyl-tRNA synthetase: eprs1 (133125809).
  Riboflavin <=> FMN. ATP + Riboflavin <=> ADP + FMN (R00549, EC 2.7.1.26). Catalysed by riboflavin kinase: rfk (133140124), 133142510.
  FMN <=> FAD. ATP + FMN <=> Diphosphate + FAD (R00161, EC 2.7.7.2). Catalysed by FAD synthetase: flad1 (133107910).
  4-Hydroxybenzoate + all-trans-Polyprenyl diphosphate <=> 4-Hydroxy-3-polyprenylbenzoate. all-trans-Polyprenyl diphosphate + 4-Hydroxybenzoate <=> 4-Hydroxy-3-polyprenylbenzoate + Diphosphate (R05000, EC 2.5.1.39). Catalysed by 4-hydroxybenzoate polyprenyltransferase: coq2 (133140635).
  2-Methoxy-6-all-trans-polyprenyl-1,4-benzoquinol <=> 5-Methoxy-2-methyl-3-(all-trans-polyprenyl)benzene-1,4-diol. S-Adenosyl-L-methionine + 2-Methoxy-6-all-trans-polyprenyl-1,4-benzoquinol <=> S-Adenosyl-L-homocysteine + 5-Methoxy-2-methyl-3-(all-trans-polyprenyl)benzene-1,4-diol (R09737, EC 2.1.1.201). Catalysed by 2-methoxy-6-polyprenyl-1,4-benzoquinol methylase: coq5 (133140941).
  D-Fructose 6-phosphate <=> D-Mannose 6-phosphate. D-Mannose 6-phosphate <=> D-Fructose 6-phosphate (R00772, EC 5.3.1.8). Catalysed by mannose-6-phosphate isomerase: mpi (133110950).
  D-Mannose 6-phosphate <=> D-Mannose 1-phosphate (R01818, EC 5.4.2.8). Catalysed by phosphomannomutase: 133122701.
  D-Mannose 1-phosphate <=> GDP-mannose. GTP + D-Mannose 1-phosphate <=> Diphosphate + GDP-mannose (R00885, EC 2.7.7.13). Catalysed by mannose-1-phosphate guanylyltransferase: gmppb (133109958), gmppaa (133125003).
  L-Galactose <=> L-Galactono-1,4-lactone. L-Galactose + NAD+ <=> L-Galactono-1,4-lactone + NADH + H+ (R07675, EC 1.1.1.122). Catalysed by D-threo-aldose 1-dehydrogenase: 133114583, hsd17b14 (133115213).
  L-Methionine <=> S-Adenosyl-L-methionine. Orthophosphate + Diphosphate + S-Adenosyl-L-methionine <=> ATP + L-Methionine + H2O (R00177, EC 2.5.1.6). Catalysed by S-adenosylmethionine synthetase: mat1a (133118542), 133122170, mat2b (133132965), mat2ab (133140623), mat2al (133142435).
  L-Tryptophan <=> Tryptamine. L-Tryptophan <=> Tryptamine + CO2 (R00685, EC 4.1.1.105, 4.1.1.28). Catalysed by aromatic-L-amino-acid/L-tryptophan decarboxylase: ddc (133134110).
  L-Aspartate <=> beta-Alanine. L-Aspartate <=> beta-Alanine + CO2 (R00489, EC 4.1.1.11, 4.1.1.15). Catalysed by glutamate decarboxylase: gad2 (133125966), gad3 (133136706), 133137116; sulfinoalanine decarboxylase / aspartate 1-decarboxylase: 133135027, csad (133138515).
  dTDP-glucose <=> dTDP-4-oxo-6-deoxy-D-glucose. dTDP-glucose <=> dTDP-4-oxo-6-deoxy-D-glucose + H2O (R06513, EC 4.2.1.46). Catalysed by dTDP-glucose 4,6-dehydratase: 133116480.
  Phenylpyruvate <=> L-Phenylalanine. L-Phenylalanine + 2-Oxoglutarate <=> Phenylpyruvate + L-Glutamate (R00694, EC 2.6.1.1, 2.6.1.5). Catalysed by tyrosine aminotransferase: tat (133131009); aspartate aminotransferase, cytoplasmic: 133115379, 133118603, 133140002; aspartate aminotransferase, mitochondrial: 133130368.
  24-Methylenecholesterol <=> 24-epi-Campesterol. 24-Methylenecholesterol + NADPH + H+ <=> 24-epi-Campesterol + NADP+ (R11096, EC 1.3.1.-). Catalysed by Delta24-sterol reductase: dhcr24.
  trans,trans-Farnesyl diphosphate <=> ditrans,polycis-Polyprenyl diphosphate. trans,trans-Farnesyl diphosphate + n Isopentenyl diphosphate <=> ditrans,polycis-Polyprenyl diphosphate + n Diphosphate (R05556, EC 2.5.1.87). Catalysed by ditrans,polycis-polyprenyl diphosphate synthase: dhdds (133142356); dehydrodolichyl diphosphate syntase complex subunit NUS1: nus1 (133129736).
  trans,trans-Farnesyl diphosphate <=> all-trans-Decaprenyl diphosphate. trans,trans-Farnesyl diphosphate + 7 Isopentenyl diphosphate <=> all-trans-Decaprenyl diphosphate + 7 Diphosphate (R09249, EC 2.5.1.91). Catalysed by decaprenyl-diphosphate synthase subunit 1: pdss1 (133137248); decaprenyl-diphosphate synthase subunit 2: pdss2 (133138790).
  trans,trans-Farnesyl diphosphate <=> S-Farnesyl protein. trans,trans-Farnesyl diphosphate + Protein-cysteine <=> S-Farnesyl protein + Diphosphate (R09844, EC 2.5.1.58). Catalysed by protein farnesyltransferase subunit beta: 133107757, fntb (133129759); protein farnesyltransferase/geranylgeranyltransferase type-1 subunit alpha: fnta (133136184).
  S-Farnesyl protein <=> Protein C-terminal S-farnesyl-L-cysteine. S-Farnesyl protein + H2O <=> Protein C-terminal S-farnesyl-L-cysteine + Peptide (R09845, EC 3.4.24.84). Catalysed by STE24 endopeptidase: zmpste24 (133130282); intramembrane prenyl-peptidase: rce1a (133123986), 133132803.
  Protein C-terminal S-farnesyl-L-cysteine <=> Protein C-terminal S-farnesyl-L-cysteine methyl ester. S-Adenosyl-L-methionine + Protein C-terminal S-farnesyl-L-cysteine <=> S-Adenosyl-L-homocysteine + Protein C-terminal S-farnesyl-L-cysteine methyl ester (R04496, EC 2.1.1.100). Catalysed by protein-S-isoprenylcysteine O-methyltransferase: 133110430, icmt (133139139).
  Farnesylcysteine <=> 2-trans,6-trans-Farnesal. Farnesylcysteine + Oxygen + H2O <=> 2-trans,6-trans-Farnesal + L-Cysteine + Hydrogen peroxide (R09562, EC 1.8.3.5, 1.8.3.6). Catalysed by prenylcysteine oxidase / farnesylcysteine lyase: pcyox1 (133141754).
  Lanosterol <=> 4,4-Dimethyl-5alpha-cholesta-8,14,24-trien-3beta-ol. Lanosterol + 6 Reduced ferredoxin + 6 H+ + 3 Oxygen <=> 4,4-Dimethyl-5alpha-cholesta-8,14,24-trien-3beta-ol + Formate + 6 Oxidized ferredoxin + 4 H2O (R12323, EC 1.14.15.36). Catalysed by sterol 14alpha-demethylase: cyp51a1.
  Zymosterol <=> 5alpha-Cholest-8-en-3beta-ol. Zymosterol + NADPH + H+ <=> 5alpha-Cholest-8-en-3beta-ol + NADP+ (R07498, EC 1.3.1.72). Catalysed by Delta24-sterol reductase: dhcr24.
  Acyl-carrier protein + Malonyl-CoA <=> Malonyl-[acyl-carrier protein]. Malonyl-CoA + Acyl-carrier protein <=> CoA + Malonyl-[acyl-carrier protein] (R01626, EC 2.3.1.39). Catalysed by [acyl-carrier-protein] S-malonyltransferase: mcat (133135195).
  Acetyl-CoA + Oxaloacetate <=> Citrate. ATP + Citrate + CoA <=> ADP + Orthophosphate + Acetyl-CoA + Oxaloacetate (R00352, EC 2.3.3.8). Catalysed by ATP citrate (pro-S)-lyase: 133114335, aclya (133114689).
  Acetyl-CoA <=> Malonyl-CoA. ATP + Acetyl-CoA + HCO3- <=> ADP + Orthophosphate + Malonyl-CoA (R00742, EC 6.4.1.2). Catalysed by acetyl-CoA carboxylase / biotin carboxylase 2: acacb (133140417); acetyl-CoA carboxylase / biotin carboxylase 1: acaca (133132525).
  Acetaldehyde <=> Acetate. Acetaldehyde + NAD+ + H2O <=> Acetate + NADH + H+ (R00710, EC 1.2.1.3). Catalysed by aldehyde dehydrogenase (NAD+): 133107597, 133108646, aldh16a1 (133115053), 133132594, 133132595, 133140119; aldehyde dehydrogenase family 9 member A1: aldh9a1a.1 (133127503); aldehyde dehydrogenase family 7 member A1: aldh7a1 (133141910).
  Acetate <=> Acetyl-CoA. ATP + Acetate + CoA <=> AMP + Diphosphate + Acetyl-CoA (R00235, EC 6.2.1.1). Catalysed by acetyl-CoA synthetase: 133109823, acss1 (133117953), 133128475, acss2l (133136960), acss2 (133138450).
  Propanoyl-CoA + Acetyl-CoA <=> 2-Methylacetoacetyl-CoA. Propanoyl-CoA + Acetyl-CoA <=> CoA + 2-Methylacetoacetyl-CoA (R00927, EC 2.3.1.16). Catalysed by acetyl-CoA acyltransferase 2: 133131752, acaa2; acetyl-CoA acyltransferase: hadhb; acetyl-CoA acyltransferase 1: acaa1.
  cis-beta-D-Glucosyl-2-hydroxycinnamate <=> cis-2-Hydroxycinnamate. cis-beta-D-Glucosyl-2-hydroxycinnamate + H2O <=> cis-2-Hydroxycinnamate + D-Glucose (R04998, EC 3.2.1.21). Catalysed by beta-glucosidase: gba3 (133134912).
  Acetaldehyde <=> Acetate. Acetaldehyde + NADP+ + H2O <=> Acetate + NADPH + H+ (R00711, EC 1.2.1.5). Catalysed by aldehyde dehydrogenase (NAD(P)+): aldh3b1 (133115270), aldh3b4 (133140806).
  Very-long-chain acyl-CoA + Malonyl-CoA <=> Very-long-chain 3-oxoacyl-CoA. Very-long-chain acyl-CoA + Malonyl-CoA <=> Very-long-chain 3-oxoacyl-CoA + CO2 + CoA (R10825, EC 2.3.1.199). Catalysed by elongation of very long chain fatty acids protein 2: elovl2 (133125777); elongation of very long chain fatty acids protein 5: elovl5 (133118121); elongation of very long chain fatty acids protein 1: elovl1b (133126366), elovl1a (133129636); elongation of very long chain fatty acids protein 4: elovl4a (133124466), 133128393, elovl8a (133128420); elongation of very long chain fatty acids protein 7: elovl7a (133141089), 133142532.
  Malonyl-CoA <=> Dodecanoyl-[acyl-carrier protein]. Malonyl-CoA + Acetyl-CoA <=> Dodecanoyl-[acyl-carrier protein] (R11671). Catalysed by [acyl-carrier-protein] S-malonyltransferase: mcat.
  4-Hydroxybenzoate + all-trans-Nonaprenyl diphosphate <=> 3-Nonaprenyl-4-hydroxybenzoate. all-trans-Nonaprenyl diphosphate + 4-Hydroxybenzoate <=> Diphosphate + 3-Nonaprenyl-4-hydroxybenzoate (R07273, EC 2.5.1.39). Catalysed by 4-hydroxybenzoate polyprenyltransferase: coq2.
  (9Z,12Z,15Z)-Octadecatrienoic acid <=> Stearidonic acid. (9Z,12Z,15Z)-Octadecatrienoic acid + Reduced acceptor + Oxygen <=> Stearidonic acid + Acceptor + 2 H2O (R07861, EC 1.14.19.-). Catalysed by acyl-CoA 6-desaturase (Delta-6 desaturase): fads2 (133111200).
  L-Aspartate <=> Oxaloacetate. L-Aspartate + 2-Oxoglutarate <=> Oxaloacetate + L-Glutamate (R00355, EC 2.6.1.1). Catalysed by aspartate aminotransferase, cytoplasmic: 133115379, 133118603, 133140002; aspartate aminotransferase, mitochondrial: 133130368.
  Pyruvate <=> Phosphoenolpyruvate. ATP + Pyruvate <=> ADP + Phosphoenolpyruvate (R00200, EC 2.7.1.40). Catalysed by pyruvate kinase: 133111203, pkma (133130185), pklr (133130268).
